A KEGG organism pathway
Organism: Escherichia coli SMS-3-5 (environmental) (Prokaryotes > Bacteria > Enterobacteria > Escherichia)
The steps and any description are KEGG's general ones. This genome's genes are matched to them by orthology.

Reactions
* L-Methionine => S-Adenosyl-L-methionine. Orthophosphate + Diphosphate + S-Adenosyl-L-methionine <=> ATP + L-Methionine + H2O (R00177, EC 2.5.1.6). Catalysed by S-adenosylmethionine synthetase: metK (EcSMS35_3084).
* cis-beta-D-Glucosyl-2-hydroxycinnamate => cis-2-Hydroxycinnamate. cis-beta-D-Glucosyl-2-hydroxycinnamate + H2O <=> cis-2-Hydroxycinnamate + D-Glucose (R04998, EC 3.2.1.21). Catalysed by beta-glucosidase: bglX (EcSMS35_0912).
* 3-Dehydroshikimate => 3,5-Dehydroshikimate. 3-Dehydroshikimate + NADP+ <=> 3,5-Dehydroshikimate + NADPH + H+ (R12885, EC 1.1.1.25). Catalysed by shikimate dehydrogenase: aroE (EcSMS35_3577).

The pathway described above: Biosynthesis of various plant secondary metabolites - Escherichia coli SMS-3-5 (environmental)
KEGG pathway ecm00999
Class: Metabolism > Biosynthesis of other secondary metabolites
